A KEGG organism pathway
Organism: Mesomycoplasma hyorhinis GDL-1 (Prokaryotes > Bacteria > Mycoplasmatota > Mesomycoplasma)
Genes are placed on KEGG's reference pathway by orthology. The organism may not use every step.

## Reaction sequence 1
1) Glycerone phosphate <=> D-Glyceraldehyde 3-phosphate. D-Glyceraldehyde 3-phosphate <=> Glycerone phosphate (R01015, EC 5.3.1.1). Catalysed by triosephosphate isomerase (TIM): tpiA (MYM_0166).
2) D-Glyceraldehyde 3-phosphate <=> 3-Phospho-D-glyceroyl phosphate. D-Glyceraldehyde 3-phosphate + Orthophosphate + NAD+ <=> 3-Phospho-D-glyceroyl phosphate + NADH + H+ (R01061, EC 1.2.1.12). Catalysed by glyceraldehyde 3-phosphate dehydrogenase (phosphorylating): gap (MYM_0671).
3) 3-Phospho-D-glyceroyl phosphate <=> 3-Phospho-D-glycerate. ATP + 3-Phospho-D-glycerate <=> ADP + 3-Phospho-D-glyceroyl phosphate (R01512, EC 2.7.2.3). Catalysed by phosphoglycerate kinase: pgk (MYM_0459).
4) 3-Phospho-D-glycerate <=> 2-Phospho-D-glycerate. 2-Phospho-D-glycerate <=> 3-Phospho-D-glycerate (R01518, EC 5.4.2.12). Catalysed by 2,3-bisphosphoglycerate-independent phosphoglycerate mutase: gpmI (MYM_0644).
5) 2-Phospho-D-glycerate <=> Phosphoenolpyruvate. 2-Phospho-D-glycerate <=> Phosphoenolpyruvate + H2O (R00658, EC 4.2.1.11). Catalysed by enolase 1/2/3: eno (MYM_0497).
6) Phosphoenolpyruvate => Pyruvate. ATP + Pyruvate <=> ADP + Phosphoenolpyruvate (R00200, EC 2.7.1.40). Catalysed by pyruvate kinase: pyk (MYM_0534).

## Reaction sequence 2 (genes listed for only part of it)
1) D-Fructose 6-phosphate + D-Glyceraldehyde 3-phosphate <=> D-Erythrose 4-phosphate + D-Xylulose 5-phosphate (R01067, EC 2.2.1.1). Catalysed by transketolase: tkt (MYM_0220).
2) D-Erythrose 4-phosphate + D-Fructose 6-phosphate <=> Sedoheptulose 7-phosphate + D-Glyceraldehyde 3-phosphate. Reaction R08575. No gene is listed for this step.
3) Sedoheptulose 7-phosphate + D-Glyceraldehyde 3-phosphate <=> D-Ribose 5-phosphate + D-Xylulose 5-phosphate (R01641, EC 2.2.1.1). Catalysed by transketolase: tkt.
4) D-Xylulose 5-phosphate <=> D-Ribulose 5-phosphate. D-Ribulose 5-phosphate <=> D-Xylulose 5-phosphate (R01529, EC 5.1.3.1). Catalysed by ribulose-phosphate 3-epimerase: rpe (MYM_0438).
5) D-Ribulose 5-phosphate <=> D-Ribose 5-phosphate. D-Ribose 5-phosphate <=> D-Ribulose 5-phosphate (R01056, EC 5.3.1.6). Catalysed by ribose 5-phosphate isomerase B: rpiB (MYM_0696).

## Reaction sequence 3 (genes listed for only part of it)
1) D-Ribulose 5-phosphate + Formaldehyde <=> D-arabino-Hex-3-ulose 6-phosphate. Reaction R05338. No gene is listed for this step.
2) D-arabino-Hex-3-ulose 6-phosphate <=> D-Fructose 6-phosphate. Reaction R05339. No gene is listed for this step.
3) D-Fructose 6-phosphate <=> D-Fructose 1,6-bisphosphate. ATP + D-Fructose 6-phosphate <=> ADP + D-Fructose 1,6-bisphosphate (R00756, EC 2.7.1.11). Catalysed by 6-phosphofructokinase 1: pfkA (MYM_0585).
4) D-Fructose 1,6-bisphosphate <=> D-Glyceraldehyde 3-phosphate. D-Fructose 1,6-bisphosphate <=> Glycerone phosphate + D-Glyceraldehyde 3-phosphate (R01068, EC 4.1.2.13). Catalysed by fructose-bisphosphate aldolase, class II: fba (MYM_0096).

## Further reactions
  L-Methionine => S-Adenosyl-L-methionine. Orthophosphate + Diphosphate + S-Adenosyl-L-methionine <=> ATP + L-Methionine + H2O (R00177, EC 2.5.1.6). Catalysed by S-adenosylmethionine synthetase: metK (MYM_0334).
  S-Adenosyl-L-homocysteine => S-Ribosyl-L-homocysteine. S-Adenosyl-L-homocysteine + H2O <=> S-Ribosyl-L-homocysteine + Adenine (R00194, EC 3.2.2.9). Catalysed by adenosylhomocysteine nucleosidase: pfs (MYM_0287).
  D-Ribose 5-phosphate => 5-Phospho-alpha-D-ribose 1-diphosphate. ATP + D-Ribose 5-phosphate <=> AMP + 5-Phospho-alpha-D-ribose 1-diphosphate (R01049, EC 2.7.6.1). Catalysed by ribose-phosphate pyrophosphokinase: prs (MYM_0119).
  L-Aspartate => L-Asparagine. ATP + L-Aspartate + Ammonia <=> AMP + Diphosphate + L-Asparagine (R00483, EC 6.3.1.1). Catalysed by aspartate--ammonia ligase: asnA (MYM_0129).
  Glycine <=> L-Serine. 5,10-Methylenetetrahydrofolate + Glycine + H2O <=> Tetrahydrofolate + L-Serine (R00945, EC 2.1.2.1). Catalysed by glycine hydroxymethyltransferase: glyA (MYM_0168).

Name of this pathway: Biosynthesis of amino acids - Mesomycoplasma hyorhinis GDL-1
KEGG pathway mhh01230
Class: Pathway map

## Modules complete in this genome
  Glycolysis, core module involving three-carbon compounds (M00002)
  PRPP biosynthesis, ribose-5P => PRPP (M00005)
